Pyruvate metabolism in Lactobacillus florum DSM 22689 JCM 16035
Subsystem of EMBL GEMs Lactobacillus florum DSM 22689 JCM 16035, a genome-scale metabolic model of Lactobacillus florum DSM 22689 JCM 16035. It holds 9 reactions and 8 genes.
The model file names no subsystems; reactions are grouped by the subsystem or pathway that their identifiers have in BiGG, VMH, KEGG or MetaCyc, so a group may be only a fragment of its pathway.

reaction | equation | compartment | EC | gene rule | PMID
ACKr: Acetate kinase | Acetate + ATP ⇌ Acetyl phosphate + ADP | cytosol | 2.7.2.15 | WP_009166584.1 | -
PTAr: Phosphotransacetylase | Acetyl-CoA + Phosphate ⇌ Acetyl phosphate + CoA | cytosol | 2.3.1.8 | WP_009166923.1 | -
ALR3: Aldose reductase (acetol) | Acetol + H+ + NADPH → (S)-Propane-1,2-diol + NADP+ | cytosol | - | - | -
LDH_D: D-lactate dehydrogenase | D-Lactate + NAD+ ⇌ H+ + NADH + Pyruvate | cytosol | 1.1.1.28 | WP_035421255.1 or WP_035421257.1 or WP_054690130.1 | -
PYRDC: Pyruvate decarboxylase | H+ + Pyruvate → Acetaldehyde + CO2 | cytosol | 4.1.1.1 | WP_035421815.1 | -
ACALD: Acetaldehyde dehydrogenase (acetylating) | Acetaldehyde + CoA + NAD+ ⇌ Acetyl-CoA + H+ + NADH | cytosol | 1.2.1.10 | WP_056961809.1 | -
SUCOAACTr: Succinyl-CoA:acetate CoA transferase | Acetate + Succinyl-CoA ⇌ Acetyl-CoA + Succinate | cytosol | 2.8.3.18 | - | -
ALCD2ir: Alcohol dehydrogenase  reverse rxn  acetaldehyde   ethanol | Acetaldehyde + H+ + NADH → Ethanol + NAD+ | cytosol | 1.1.1.71 | WP_056961812.1 | -
ALCD2x: Alcohol dehydrogenase (ethanol) | Ethanol + NAD+ ⇌ Acetaldehyde + H+ + NADH | cytosol | 1.1.1.71 | WP_056961812.1 | -